M2_S150.asm1 (Gibbons-Lab/2023_cdiff_venturelli): Oxidoreduction of electron transfer metabolites
Organism: an organism or community that the file does not name
5 reactions and 15 genes.
The model file names no subsystems; reactions are grouped by the subsystem or pathway that their identifiers have in BiGG, VMH, KEGG or MetaCyc, so a group may be only a fragment of its pathway.

1. CO2FO
   Carbon monoxide + Oxidized ferredoxin + H2O => CO2 + Reduced ferredoxin + 2 H+  (cytosol)
   Genes: M2_S150_k141_100_82 or M2_S150_k141_100_83 or M2_S150_k141_100_84 or M2_S150_k141_100_85 or M2_S150_k141_100_92

2. FORMATE-DEHYDROGENASE-NADP+-RXN
   Formate + NADP+ => CO2 + NADPH  (cytosol)
   Genes: M2_S150_k141_100_47 or M2_S150_k141_114_547

3. FNRR3
   Oxidized ferredoxin + Hydrogen => Reduced ferredoxin + 2 H+  (cytosol)
   Genes: M2_S150_k141_130_64 or M2_S150_k141_130_65 or M2_S150_k141_29_137 or M2_S150_k141_29_80

4. NADH dehydrogenase (ubiquinone-8 & 3.5 protons), EC 1.6.5.3
   4.5 H+ [cytosol] + NADH [cytosol] + Ubiquinone-8 [cytosol] => 3.5 H+ [extracellular space] + NAD+ [cytosol] + Ubiquinol-8 [cytosol]
   Genes: M2_S150_k141_29_194 and M2_S150_k141_29_195 and M2_S150_k141_29_196

5. Succinyl-coA reductase (NADPH), EC 1.2.1.76
   H+ + NADPH + Succinyl-CoA <=> CoA + NADP+ + Succinic semialdehyde  (cytosol)
   Genes: M2_S150_k141_114_382